# Cardiolipin Biosynthesis CL(14:1(11Z)/18:1(9Z)/18:1(9Z)/22:1(11Z)) (SMP0009456, PW010314)

Organism: Saccharomyces cerevisiae
Category: Metabolite Pathway / Metabolic

## Description
The biosynthesis of cardiolipin (CL) begins in the endoplasmic reticulum. Glycerone phosphate interacts with an NADPH resulting in the release of NADP and glycerol 3-phosphate. Glycerol 3-phosphate reacts with glycerol-3-phosphate O-acyltransferase resulting in the release of 1-acyl-sn-glycerol 3-phosphate (lysophosphatidic acid or LysoPA). The resulting compound reacts with an acyl-CoA via lysophosphatidate acyltransferase, resulting in the release of a phosphatidic acid (PA or 1,2-diacyl-sn-glycerol 3-phosphate). Phosphatidic acid is transported to the mitochondrial outer membrane. Once in, it gets transported into the mitochondrial inner membrane. The phosphatidic acid reacts with cytidine triphosphate through a phosphatidate cytidyltransferase resulting in the release of a CDP-diacylglycerol (CDP-DG). The resulting compound reacts with a glycerol 3-phosphate through a CDP-diacylglycerol-glycerol-3-phosphate 3-phosphatidyltransferase resulting in the release of cytidine monophosphate and phosphatidylglycerophosphate (PGP). PGP reacts with phosphatidylglycerophosphatase GEP4 resulting in the release of phosphatidylglycerol (PG). PG reacts with a CDP-DG through a cardiolipin synthase resulting in the release of CL and cytidine monophosphate. Cardiolipin remodelling begins with the removal of an acyl chain to form 1-monolysocardiolipin (1-MLCL) via the lipase Cld1p. This is followed by the enzyme Taz1p transferring an acyl chain from a phospholipid (e.g. phosphatidylcholine) to reform cardiolipin.

## Steps
1. Hydrogen Ion + Glycerone phosphate + NADPH => NADP + Glycerol 3-phosphate
2. (2E)-Hexadecenoyl-CoA + Glycerol 3-phosphate => Coenzyme A + 1-palmitoylglycerol 3-phosphate; catalysed by Glycerol-3-phosphate O-acyltransferase (GPT2, SCT1)
3. Palmityl-CoA + 1-palmitoylglycerol 3-phosphate => Coenzyme A + PA(14:1(11Z)/18:1(9Z)); catalysed by oleoyl-CoA: lysophosphatidate acyltransferase (LOA1, ALE1, TGL4, SLC1, TGL5)
4. Transport: PA(14:1(11Z)/18:1(9Z)) [Endoplasmic Reticulum] => PA(14:1(11Z)/18:1(9Z)) [Mitochondrial Outer Membrane]; transporter: ERMES COMPLEX (MMM1, MDM12, MDM10, MDM34)
5. Transport: PA(14:1(11Z)/18:1(9Z)) [Mitochondrial Outer Membrane] => PA(14:1(11Z)/18:1(9Z)) [Inner Membrane]; transporter: Ups1/Mdm35p heterodimer (UPS1, MDM35)
6. Cytidine triphosphate + Hydrogen Ion + PA(14:1(11Z)/18:1(9Z)) => Pyrophosphate + CDP-DG(14:1(11Z)/18:1(9Z)); catalysed by Phosphatidate cytidylyltransferase (CDS1, TAM41); EC 2.7.7.41
7. CDP-DG(14:1(11Z)/18:1(9Z)) + Glycerol 3-phosphate => Cytidine monophosphate + Hydrogen Ion + PGP(14:1(11Z)/18:1(9Z)); catalysed by CDP-diacylglycerol--glycerol-3-phosphate 3-phosphatidyltransferase (PGS1); EC 2.7.8.5
8. Water + PGP(14:1(11Z)/18:1(9Z)) => PG(14:1(11Z)/18:1(9Z)) + Phosphate; catalysed by Phosphatidylglycerophosphatase GEP4, mitochondrial (GEP4); EC 3.1.3.27
9. PG(14:1(11Z)/18:1(9Z)) + CDP-DG(16:0/16:0) => Cytidine monophosphate + Hydrogen Ion + CL(14:1(11Z)/18:1(9Z)/18:1(9Z)/22:1(11Z)); catalysed by Cardiolipin synthase (CMP-forming) (CRD1); EC 2.7.8.41
10. CL(14:1(11Z)/18:1(9Z)/18:1(9Z)/22:1(11Z)) => CL(14:1(11Z)/18:1(9Z)/18:1(9Z)/22:1(11Z)) (the change is not specified)
11. CL(14:1(11Z)/18:1(9Z)/18:1(9Z)/22:1(11Z)) => 1-MLCL(0:0/16:0/16:0/16:0); catalysed by lipase Cldp1 (CENPK1137D_3078)
12. 1-MLCL(0:0/16:0/16:0/16:0) => 2-MLCL(16:0/16:0/16:0/0:0)
13. 2-MLCL(16:0/16:0/16:0/0:0) => 2-MLCL(16:0/16:0/16:0/0:0) (the change is not specified)
14. 2-MLCL(16:0/16:0/16:0/0:0) => CL(14:1(11Z)/18:1(9Z)/18:1(9Z)/22:1(11Z)); catalysed by transacylase Taz1p (CENPK1137D_1833)

## Proteins
Glycerol-3-phosphate O-acyltransferase 2 (GPT2, P36148); Glycerol-3-phosphate O-acyltransferase 1 (SCT1, P32784); acyl-CoA:lyso-phospholipid acyltransferase (ALE1, Q08548); Probable 1-acyl-sn-glycerol-3-phosphate acyltransferase (SLC1, P33333); Lipase 4 (TGL4, P36165); Lysophosphatidic acid:oleoyl-CoA acyltransferase 1 (LOA1, Q06508); Lipase 5 (TGL5, Q12043); CDP-diacylglycerol--glycerol-3-phosphate 3-phosphatidyltransferase (PGS1, P25578); Phosphatidate cytidylyltransferase, mitochondrial (TAM41, P53230); Phosphatidylglycerophosphatase GEP4, mitochondrial (GEP4, P38812); Protein UPS1, mitochondrial (UPS1, Q05776); Mitochondrial distribution and morphology protein 34 (MDM34, P53083); Phosphatidate cytidylyltransferase (CDS1, P38221); Mitochondrial distribution and morphology protein 35 (MDM35, O60200); Maintenance of mitochondrial morphology protein 1 (MMM1, P41800); Mitochondrial distribution and morphology protein 10 (MDM10, P18409); Mitochondrial distribution and morphology protein 12 (MDM12, Q92328); Cardiolipin synthase (CMP-forming) (CRD1, Q07560); lipase Cldp1 (CENPK1137D_3078, N1P9W4); transacylase Taz1p (CENPK1137D_1833, N1NWI7)

## Metabolites
(2E)-Hexadecenoyl-CoA; 1-MLCL(0:0/16:0/16:0/16:0); 1-palmitoylglycerol 3-phosphate; 2-MLCL(16:0/16:0/16:0/0:0); CDP-DG(14:1(11Z)/18:1(9Z)); CDP-DG(16:0/16:0); CL(14:1(11Z)/18:1(9Z)/18:1(9Z)/22:1(11Z)); Coenzyme A; Cytidine monophosphate; Cytidine triphosphate; Glycerol 3-phosphate; Glycerone phosphate; Hydrogen Ion; NADP; NADPH; PA(14:1(11Z)/18:1(9Z)); PG(14:1(11Z)/18:1(9Z)); PGP(14:1(11Z)/18:1(9Z)); Palmityl-CoA; Phosphate; Pyrophosphate; Water

## References
PMID 8196651, PMID 7961476, PMID 15210723, PMID 7476212, PMID 8789261, PMID 9169874, PMID 11544256, PMID 8196765, PMID 24374639, PMID 7608137, PMID 1332308, PMID 8972579, PMID 8203164